# Metabolic pathways - Debaryomyces hansenii (part 1 of 9)
KEGG pathway dha01100
Organism: Debaryomyces hansenii (Eukaryotes > Fungi > Ascomycetes > Pichiomycetes)
Genes are placed on KEGG's reference pathway by orthology. The organism may not use every step.
Class: Pathway map

[Fatty acid biosynthesis, elongation (module M00083, complete in this genome)]
1) Acetyl-[acyl-carrier protein] + Malonyl-[acyl-carrier protein] <=> Acetoacetyl-[acp]. Acetyl-[acyl-carrier protein] + Malonyl-[acyl-carrier protein] <=> Acetoacetyl-[acp] + CO2 + Acyl-carrier protein (R04355, EC 2.3.1.179, 2.3.1.86). Catalysed by fatty acid synthase subunit alpha, fungi type: DEHA2B10032g; 3-oxoacyl-[acyl-carrier-protein] synthase II: DEHA2B13948g.
2) Acetoacetyl-[acp] <=> (3R)-3-Hydroxybutanoyl-[acyl-carrier protein]. (3R)-3-Hydroxybutanoyl-[acyl-carrier protein] + NADP+ <=> Acetoacetyl-[acp] + NADPH + H+ (R04533, EC 1.1.1.100, 2.3.1.86). Catalysed by 3-oxoacyl-[acyl-carrier protein] reductase: DEHA2E17358g; fatty acid synthase subunit alpha, fungi type: DEHA2B10032g.
3) (3R)-3-Hydroxybutanoyl-[acyl-carrier protein] <=> But-2-enoyl-[acyl-carrier protein]. (3R)-3-Hydroxybutanoyl-[acyl-carrier protein] <=> But-2-enoyl-[acyl-carrier protein] + H2O (R04428, EC 2.3.1.86, 4.2.1.-). Catalysed by fatty acid synthase subunit beta, fungi type: DEHA2B08140g; 3-hydroxyacyl-thioester dehydratase, fungi type: DEHA2G17710g.
4) But-2-enoyl-[acyl-carrier protein] <=> Butyryl-[acp]. Butyryl-[acp] + NADP+ <=> But-2-enoyl-[acyl-carrier protein] + NADPH + H+ (R04430, EC 2.3.1.86, 1.3.1.-). Catalysed by fatty acid synthase subunit beta, fungi type: DEHA2B08140g; mitochondrial enoyl-[acyl-carrier protein] reductase / trans-2-enoyl-CoA reductase: DEHA2C05808g, DEHA2F10362g.
5) Butyryl-[acp] + Malonyl-[acyl-carrier protein] <=> 3-Oxohexanoyl-[acp]. Butyryl-[acp] + Malonyl-[acyl-carrier protein] <=> 3-Oxohexanoyl-[acp] + CO2 + Acyl-carrier protein (R04952, EC 2.3.1.179, 2.3.1.86). Catalysed by fatty acid synthase subunit alpha, fungi type: DEHA2B10032g; 3-oxoacyl-[acyl-carrier-protein] synthase II: DEHA2B13948g.
6) 3-Oxohexanoyl-[acp] <=> (3R)-3-Hydroxyhexanoyl-[acyl-carrier protein]. (3R)-3-Hydroxyhexanoyl-[acyl-carrier protein] + NADP+ <=> 3-Oxohexanoyl-[acp] + NADPH + H+ (R04953, EC 1.1.1.100, 2.3.1.86). Catalysed by 3-oxoacyl-[acyl-carrier protein] reductase: DEHA2E17358g; fatty acid synthase subunit alpha, fungi type: DEHA2B10032g.
7) (3R)-3-Hydroxyhexanoyl-[acyl-carrier protein] <=> trans-Hex-2-enoyl-[acp]. (3R)-3-Hydroxyhexanoyl-[acyl-carrier protein] <=> trans-Hex-2-enoyl-[acp] + H2O (R04954, EC 2.3.1.86, 4.2.1.-). Catalysed by fatty acid synthase subunit beta, fungi type: DEHA2B08140g; 3-hydroxyacyl-thioester dehydratase, fungi type: DEHA2G17710g.
8) trans-Hex-2-enoyl-[acp] <=> Hexanoyl-[acp]. Hexanoyl-[acp] + NADP+ <=> trans-Hex-2-enoyl-[acp] + NADPH + H+ (R04956, EC 2.3.1.86, 1.3.1.-). Catalysed by fatty acid synthase subunit beta, fungi type: DEHA2B08140g; mitochondrial enoyl-[acyl-carrier protein] reductase / trans-2-enoyl-CoA reductase: DEHA2C05808g, DEHA2F10362g.
9) Hexanoyl-[acp] + Malonyl-[acyl-carrier protein] <=> 3-Oxooctanoyl-[acp]. Hexanoyl-[acp] + Malonyl-[acyl-carrier protein] <=> 3-Oxooctanoyl-[acp] + CO2 + Acyl-carrier protein (R04957, EC 2.3.1.179, 2.3.1.86). Catalysed by fatty acid synthase subunit alpha, fungi type: DEHA2B10032g; 3-oxoacyl-[acyl-carrier-protein] synthase II: DEHA2B13948g.
10) 3-Oxooctanoyl-[acp] <=> (3R)-3-Hydroxyoctanoyl-[acyl-carrier protein]. (3R)-3-Hydroxyoctanoyl-[acyl-carrier protein] + NADP+ <=> 3-Oxooctanoyl-[acp] + NADPH + H+ (R04536, EC 1.1.1.100, 2.3.1.86). Catalysed by 3-oxoacyl-[acyl-carrier protein] reductase: DEHA2E17358g; fatty acid synthase subunit alpha, fungi type: DEHA2B10032g.
11) (3R)-3-Hydroxyoctanoyl-[acyl-carrier protein] <=> trans-Oct-2-enoyl-[acp]. (3R)-3-Hydroxyoctanoyl-[acyl-carrier protein] <=> trans-Oct-2-enoyl-[acp] + H2O (R04537, EC 2.3.1.86, 4.2.1.-). Catalysed by fatty acid synthase subunit beta, fungi type: DEHA2B08140g; 3-hydroxyacyl-thioester dehydratase, fungi type: DEHA2G17710g.
12) trans-Oct-2-enoyl-[acp] <=> Octanoyl-[acp]. Octanoyl-[acp] + NADP+ <=> trans-Oct-2-enoyl-[acp] + NADPH + H+ (R04959, EC 2.3.1.86, 1.3.1.-). Catalysed by fatty acid synthase subunit beta, fungi type: DEHA2B08140g; mitochondrial enoyl-[acyl-carrier protein] reductase / trans-2-enoyl-CoA reductase: DEHA2C05808g, DEHA2F10362g.
13) Octanoyl-[acp] + Malonyl-[acyl-carrier protein] <=> 3-Oxodecanoyl-[acp]. Octanoyl-[acp] + Malonyl-[acyl-carrier protein] <=> 3-Oxodecanoyl-[acp] + CO2 + Acyl-carrier protein (R04960, EC 2.3.1.179, 2.3.1.86). Catalysed by fatty acid synthase subunit alpha, fungi type: DEHA2B10032g; 3-oxoacyl-[acyl-carrier-protein] synthase II: DEHA2B13948g.
14) 3-Oxodecanoyl-[acp] <=> (3R)-3-Hydroxydecanoyl-[acyl-carrier protein]. (3R)-3-Hydroxydecanoyl-[acyl-carrier protein] + NADP+ <=> 3-Oxodecanoyl-[acp] + NADPH (R04534, EC 1.1.1.100, 2.3.1.86). Catalysed by 3-oxoacyl-[acyl-carrier protein] reductase: DEHA2E17358g; fatty acid synthase subunit alpha, fungi type: DEHA2B10032g.
15) (3R)-3-Hydroxydecanoyl-[acyl-carrier protein] <=> trans-Dec-2-enoyl-[acp]. (3R)-3-Hydroxydecanoyl-[acyl-carrier protein] <=> trans-Dec-2-enoyl-[acp] + H2O (R04535, EC 2.3.1.86, 4.2.1.-). Catalysed by fatty acid synthase subunit beta, fungi type: DEHA2B08140g; 3-hydroxyacyl-thioester dehydratase, fungi type: DEHA2G17710g.
16) trans-Dec-2-enoyl-[acp] <=> Decanoyl-[acp]. Decanoyl-[acp] + NADP+ <=> trans-Dec-2-enoyl-[acp] + NADPH + H+ (R04962, EC 2.3.1.86, 1.3.1.-). Catalysed by fatty acid synthase subunit beta, fungi type: DEHA2B08140g; mitochondrial enoyl-[acyl-carrier protein] reductase / trans-2-enoyl-CoA reductase: DEHA2C05808g, DEHA2F10362g.
17) Decanoyl-[acp] + Malonyl-[acyl-carrier protein] <=> 3-Oxododecanoyl-[acp]. Decanoyl-[acp] + Malonyl-[acyl-carrier protein] <=> 3-Oxododecanoyl-[acp] + CO2 + Acyl-carrier protein (R04963, EC 2.3.1.179, 2.3.1.86). Catalysed by fatty acid synthase subunit alpha, fungi type: DEHA2B10032g; 3-oxoacyl-[acyl-carrier-protein] synthase II: DEHA2B13948g.
18) 3-Oxododecanoyl-[acp] <=> (3R)-3-Hydroxydodecanoyl-[acyl-carrier protein]. (3R)-3-Hydroxydodecanoyl-[acyl-carrier protein] + NADP+ <=> 3-Oxododecanoyl-[acp] + NADPH + H+ (R04964, EC 1.1.1.100, 2.3.1.86). Catalysed by 3-oxoacyl-[acyl-carrier protein] reductase: DEHA2E17358g; fatty acid synthase subunit alpha, fungi type: DEHA2B10032g.
19) (3R)-3-Hydroxydodecanoyl-[acyl-carrier protein] <=> trans-Dodec-2-enoyl-[acp]. (3R)-3-Hydroxydodecanoyl-[acyl-carrier protein] <=> trans-Dodec-2-enoyl-[acp] + H2O (R04965, EC 2.3.1.86, 4.2.1.-). Catalysed by fatty acid synthase subunit beta, fungi type: DEHA2B08140g; 3-hydroxyacyl-thioester dehydratase, fungi type: DEHA2G17710g.
20) trans-Dodec-2-enoyl-[acp] <=> Dodecanoyl-[acyl-carrier protein]. Dodecanoyl-[acyl-carrier protein] + NADP+ <=> trans-Dodec-2-enoyl-[acp] + NADPH + H+ (R04725, EC 2.3.1.86, 1.3.1.-). Catalysed by fatty acid synthase subunit beta, fungi type: DEHA2B08140g; mitochondrial enoyl-[acyl-carrier protein] reductase / trans-2-enoyl-CoA reductase: DEHA2C05808g, DEHA2F10362g.
21) Dodecanoyl-[acyl-carrier protein] + Malonyl-[acyl-carrier protein] <=> 3-Oxotetradecanoyl-[acp]. Dodecanoyl-[acyl-carrier protein] + Malonyl-[acyl-carrier protein] <=> 3-Oxotetradecanoyl-[acp] + CO2 + Acyl-carrier protein (R04726, EC 2.3.1.179, 2.3.1.86). Catalysed by fatty acid synthase subunit alpha, fungi type: DEHA2B10032g; 3-oxoacyl-[acyl-carrier-protein] synthase II: DEHA2B13948g.
22) 3-Oxotetradecanoyl-[acp] <=> (3R)-3-Hydroxytetradecanoyl-[acyl-carrier protein]. (3R)-3-Hydroxytetradecanoyl-[acyl-carrier protein] + NADP+ <=> 3-Oxotetradecanoyl-[acp] + NADPH + H+ (R04566, EC 1.1.1.100, 2.3.1.86). Catalysed by 3-oxoacyl-[acyl-carrier protein] reductase: DEHA2E17358g; fatty acid synthase subunit alpha, fungi type: DEHA2B10032g.
23) (3R)-3-Hydroxytetradecanoyl-[acyl-carrier protein] <=> trans-Tetradec-2-enoyl-[acp]. (3R)-3-Hydroxytetradecanoyl-[acyl-carrier protein] <=> trans-Tetradec-2-enoyl-[acp] + H2O (R04568, EC 2.3.1.86, 4.2.1.-). Catalysed by fatty acid synthase subunit beta, fungi type: DEHA2B08140g; 3-hydroxyacyl-thioester dehydratase, fungi type: DEHA2G17710g.
24) trans-Tetradec-2-enoyl-[acp] <=> Tetradecanoyl-[acp]. Tetradecanoyl-[acp] + NADP+ <=> trans-Tetradec-2-enoyl-[acp] + NADPH + H+ (R04967, EC 2.3.1.86, 1.3.1.-). Catalysed by fatty acid synthase subunit beta, fungi type: DEHA2B08140g; mitochondrial enoyl-[acyl-carrier protein] reductase / trans-2-enoyl-CoA reductase: DEHA2C05808g, DEHA2F10362g.
25) Tetradecanoyl-[acp] + Malonyl-[acyl-carrier protein] <=> 3-Oxohexadecanoyl-[acp]. Tetradecanoyl-[acp] + Malonyl-[acyl-carrier protein] <=> 3-Oxohexadecanoyl-[acp] + CO2 + Acyl-carrier protein (R04968, EC 2.3.1.179, 2.3.1.86). Catalysed by fatty acid synthase subunit alpha, fungi type: DEHA2B10032g; 3-oxoacyl-[acyl-carrier-protein] synthase II: DEHA2B13948g.
26) 3-Oxohexadecanoyl-[acp] <=> (3R)-3-Hydroxypalmitoyl-[acyl-carrier protein]. (3R)-3-Hydroxypalmitoyl-[acyl-carrier protein] + NADP+ <=> 3-Oxohexadecanoyl-[acp] + NADPH + H+ (R04543, EC 1.1.1.100, 2.3.1.86). Catalysed by 3-oxoacyl-[acyl-carrier protein] reductase: DEHA2E17358g; fatty acid synthase subunit alpha, fungi type: DEHA2B10032g.
27) (3R)-3-Hydroxypalmitoyl-[acyl-carrier protein] <=> trans-Hexadec-2-enoyl-[acp]. (3R)-3-Hydroxypalmitoyl-[acyl-carrier protein] <=> trans-Hexadec-2-enoyl-[acp] + H2O (R04544, EC 2.3.1.86, 4.2.1.-). Catalysed by fatty acid synthase subunit beta, fungi type: DEHA2B08140g; 3-hydroxyacyl-thioester dehydratase, fungi type: DEHA2G17710g.
28) trans-Hexadec-2-enoyl-[acp] <=> Hexadecanoyl-[acp]. Hexadecanoyl-[acp] + NADP+ <=> trans-Hexadec-2-enoyl-[acp] + NADPH + H+ (R04970, EC 2.3.1.86, 1.3.1.-). Catalysed by fatty acid synthase subunit beta, fungi type: DEHA2B08140g; mitochondrial enoyl-[acyl-carrier protein] reductase / trans-2-enoyl-CoA reductase: DEHA2C05808g, DEHA2F10362g.

[Ergocalciferol biosynthesis, FPP => ergosterol/ergocalciferol (module M00102, complete in this genome)]
1) trans,trans-Farnesyl diphosphate <=> Presqualene diphosphate. 2 trans,trans-Farnesyl diphosphate <=> Diphosphate + Presqualene diphosphate (R00702, EC 2.5.1.21). Catalysed by farnesyl-diphosphate farnesyltransferase: DEHA2D02552g.
2) Presqualene diphosphate <=> Squalene. Presqualene diphosphate + NADPH + H+ <=> Diphosphate + Squalene + NADP+ (R02872, EC 2.5.1.21). Catalysed by farnesyl-diphosphate farnesyltransferase: DEHA2D02552g.
3) Squalene <=> (S)-2,3-Epoxysqualene. Squalene + Oxygen + [Reduced NADPH---hemoprotein reductase] <=> (S)-2,3-Epoxysqualene + [Oxidized NADPH---hemoprotein reductase] + H2O (R02874, EC 1.14.14.17). Catalysed by squalene monooxygenase: DEHA2G14300g.
4) (S)-2,3-Epoxysqualene <=> Lanosterol (R03199, EC 5.4.99.7). Catalysed by lanosterol synthase: DEHA2C05764g.
5) Lanosterol <=> 4,4-Dimethyl-5alpha-cholesta-8,14,24-trien-3beta-ol. Lanosterol + 3 [Reduced NADPH---hemoprotein reductase] + 3 Oxygen <=> 4,4-Dimethyl-5alpha-cholesta-8,14,24-trien-3beta-ol + Formate + 3 [Oxidized NADPH---hemoprotein reductase] + 4 H2O (R05640, EC 1.14.14.154). Catalysed by sterol 14alpha-demethylase: DEHA2E19272g.
6) 4,4-Dimethyl-5alpha-cholesta-8,14,24-trien-3beta-ol <=> 14-Demethyllanosterol. 14-Demethyllanosterol + NADP+ <=> 4,4-Dimethyl-5alpha-cholesta-8,14,24-trien-3beta-ol + NADPH + H+ (R05639, EC 1.3.1.70). Catalysed by Delta14-sterol reductase: DEHA2C15752g.
7) 14-Demethyllanosterol <=> 4alpha-Methylzymosterol-4-carboxylate. 14-Demethyllanosterol + 6 Ferrocytochrome b5 + 3 Oxygen + 6 H+ <=> 4alpha-Methylzymosterol-4-carboxylate + 6 Ferricytochrome b5 + 4 H2O (R07509, EC 1.14.18.9). Catalysed by methylsterol monooxygenase: DEHA2A12210g, DEHA2G02640g.
8) 4alpha-Methylzymosterol-4-carboxylate <=> 3-Keto-4-methylzymosterol. 4alpha-Methylzymosterol-4-carboxylate + NADP+ <=> 3-Keto-4-methylzymosterol + NADPH + H+ + CO2 (R07494, EC 1.1.1.170). Catalysed by sterol-4alpha-carboxylate 3-dehydrogenase (decarboxylating): DEHA2C11550g.
9) 3-Keto-4-methylzymosterol <=> 4alpha-Methylzymosterol. 3-Keto-4-methylzymosterol + NADPH + H+ <=> 4alpha-Methylzymosterol + NADP+ (R07495, EC 1.1.1.270). Catalysed by 3-keto steroid reductase: DEHA2E20130g.
10) 4alpha-Methylzymosterol <=> 4alpha-Carboxy-5alpha-cholesta-8,24-dien-3beta-ol. 4alpha-Methylzymosterol + 6 Ferrocytochrome b5 + 3 Oxygen + 6 H+ <=> 4alpha-Carboxy-5alpha-cholesta-8,24-dien-3beta-ol + 6 Ferricytochrome b5 + 4 H2O (R12403, EC 1.14.18.9). Catalysed by methylsterol monooxygenase: DEHA2A12210g, DEHA2G02640g.
11) 4alpha-Carboxy-5alpha-cholesta-8,24-dien-3beta-ol <=> Zymosterone. 4alpha-Carboxy-5alpha-cholesta-8,24-dien-3beta-ol + NADP+ <=> Zymosterone + NADPH + H+ + CO2 (R12404, EC 1.1.1.170). Catalysed by sterol-4alpha-carboxylate 3-dehydrogenase (decarboxylating): DEHA2C11550g.
12) Zymosterone <=> Zymosterol. Zymosterone + NADPH + H+ <=> Zymosterol + NADP+ (R12405, EC 1.1.1.270). Catalysed by 3-keto steroid reductase: DEHA2E20130g.
13) Zymosterol <=> Fecosterol. S-Adenosyl-L-methionine + Zymosterol <=> S-Adenosyl-L-homocysteine + Fecosterol (R04427, EC 2.1.1.41). Catalysed by sterol 24-C-methyltransferase: DEHA2D17622g.
14) Fecosterol <=> Episterol (R07497). Catalysed by C-8 sterol isomerase: DEHA2D09790g.
15) Episterol <=> 5-Dehydroepisterol. Episterol + 2 Ferrocytochrome b5 + Oxygen + 2 H+ <=> 5-Dehydroepisterol + 2 Ferricytochrome b5 + 2 H2O (R07491, EC 1.14.19.20). Catalysed by Delta7-sterol 5-desaturase: DEHA2F08866g.
16) 5-Dehydroepisterol <=> Ergosta-5,7,22,24(28)-tetraen-3beta-ol. 5-Dehydroepisterol + NADPH + H+ + Oxygen <=> Ergosta-5,7,22,24(28)-tetraen-3beta-ol + NADP+ + 2 H2O (R07506, EC 1.14.19.41). Catalysed by sterol 22-desaturase: DEHA2D06182g.
17) Ergosta-5,7,22,24(28)-tetraen-3beta-ol <=> Ergosterol. Ergosterol + NADP+ <=> Ergosta-5,7,22,24(28)-tetraen-3beta-ol + NADPH + H+ (R05641, EC 1.3.1.71). Catalysed by Delta24(24(1))-sterol reductase: DEHA2A08756g.
18) Ergosterol <=> Vitamin D2. Ergosterol + hn <=> Vitamin D2 (R03677). Non-enzymatic.

[N-glycan precursor biosynthesis (module M00055, complete in this genome)]
1) Dolichyl phosphate <=> N-Acetyl-D-glucosaminyldiphosphodolichol. UDP-N-acetyl-alpha-D-glucosamine + Dolichyl phosphate <=> UMP + N-Acetyl-D-glucosaminyldiphosphodolichol (R05969, EC 2.7.8.15). Catalysed by UDP-N-acetylglucosamine--dolichyl-phosphate N-acetylglucosaminephosphotransferase: DEHA2C10142g.
2) N-Acetyl-D-glucosaminyldiphosphodolichol <=> N,N'-Chitobiosyldiphosphodolichol. UDP-N-acetyl-D-glucosamine + N-Acetyl-D-glucosaminyldiphosphodolichol <=> UDP + N,N'-Chitobiosyldiphosphodolichol (R05970, EC 2.4.1.141). Catalysed by beta-1,4-N-acetylglucosaminyltransferase: DEHA2D06468g; beta-1,4-N-acetylglucosaminyltransferase: DEHA2F06512g.
3) N,N'-Chitobiosyldiphosphodolichol <=> (GlcNAc)2 (Man)1 (PP-Dol)1. GDP-D-mannose + N,N'-Chitobiosyldiphosphodolichol <=> GDP + G00003 (R05972, EC 2.4.1.142). Catalysed by beta-1,4-mannosyltransferase: DEHA2D10516g.
4) (GlcNAc)2 (Man)1 (PP-Dol)1 <=> (GlcNAc)2 (Man)2 (PP-Dol)1. GDP-D-mannose + G00003 <=> GDP + G00004 (R05973, EC 2.4.1.132). Catalysed by alpha-1,3/alpha-1,6-mannosyltransferase: DEHA2C04158g.
5) (GlcNAc)2 (Man)2 (PP-Dol)1 <=> (GlcNAc)2 (Man)3 (PP-Dol)1. GDP-D-mannose + G00004 <=> GDP + G00005 (R06238, EC 2.4.1.257). Catalysed by alpha-1,3/alpha-1,6-mannosyltransferase: DEHA2C04158g.
6) (GlcNAc)2 (Man)3 (PP-Dol)1 <=> (GlcNAc)2 (Man)4 (PP-Dol)1. G00005 + GDP-D-mannose <=> G10526 + GDP (R06127, EC 2.4.1.131). Catalysed by alpha-1,2-mannosyltransferase: DEHA2C03982g.
7) (GlcNAc)2 (Man)4 (PP-Dol)1 <=> (GlcNAc)2 (Man)5 (PP-Dol)1. G10526 + GDP-D-mannose <=> G00006 + GDP (R06128, EC 2.4.1.131). Catalysed by alpha-1,2-mannosyltransferase: DEHA2C03982g.
8) (GlcNAc)2 (Man)5 (PP-Dol)1 <=> (GlcNAc)2 (Man)6 (PP-Dol)1. Dolichyl phosphate D-mannose + G00006 <=> Dolichyl phosphate + G10595 (R06258, EC 2.4.1.258). Catalysed by alpha-1,3-mannosyltransferase: DEHA2A05940g.
9) (GlcNAc)2 (Man)6 (PP-Dol)1 <=> (GlcNAc)2 (Man)7 (PP-Dol)1. Dolichyl phosphate D-mannose + G10595 <=> Dolichyl phosphate + G10596 (R06259, EC 2.4.1.259). Catalysed by alpha-1,2-mannosyltransferase: DEHA2C10868g.
10) (GlcNAc)2 (Man)7 (PP-Dol)1 <=> (GlcNAc)2 (Man)8 (PP-Dol)1. Dolichyl phosphate D-mannose + G10596 <=> Dolichyl phosphate + G10597 (R06260, EC 2.4.1.260). Catalysed by alpha-1,6-mannosyltransferase: DEHA2C17270g.
11) (GlcNAc)2 (Man)8 (PP-Dol)1 <=> (GlcNAc)2 (Man)9 (PP-Dol)1. Dolichyl phosphate D-mannose + G10597 <=> Dolichyl phosphate + G00007 (R06261, EC 2.4.1.261). Catalysed by alpha-1,2-mannosyltransferase: DEHA2C10868g.
12) From the substrate of step 1: Dolichyl phosphate <=> Dolichyl beta-D-glucosyl phosphate. UDP-glucose + Dolichyl phosphate <=> UDP + Dolichyl beta-D-glucosyl phosphate (R01005, EC 2.4.1.117). Catalysed by dolichyl-phosphate beta-glucosyltransferase: DEHA2E22704g.
13) Dolichyl beta-D-glucosyl phosphate + (GlcNAc)2 (Man)9 (PP-Dol)1 <=> (Glc)1 (GlcNAc)2 (Man)9 (PP-Dol)1. Dolichyl D-glucosyl phosphate + G00007 <=> Dolichyl phosphate + G10598 (R06262, EC 2.4.1.267). Catalysed by alpha-1,3-glucosyltransferase: DEHA2E21428g.
14) (Glc)1 (GlcNAc)2 (Man)9 (PP-Dol)1 <=> (Glc)2 (GlcNAc)2 (Man)9 (PP-Dol)1. Dolichyl D-glucosyl phosphate + G10598 <=> Dolichyl phosphate + G10599 (R06263, EC 2.4.1.265). Catalysed by alpha-1,3-glucosyltransferase: DEHA2D17028g.
15) (Glc)2 (GlcNAc)2 (Man)9 (PP-Dol)1 <=> (Glc)3 (GlcNAc)2 (Man)9 (PP-Dol)1. Dolichyl D-glucosyl phosphate + G10599 <=> Dolichyl phosphate + G00008 (R06264, EC 2.4.1.256). Catalysed by alpha-1,2-glucosyltransferase: DEHA2B14520g.

[Citrate cycle (TCA cycle, Krebs cycle) (module M00009, complete in this genome)]
1) Acetyl-CoA + Oxaloacetate <=> Citrate. Citrate + CoA <=> Acetyl-CoA + H2O + Oxaloacetate (R00351, EC 2.3.3.1). Catalysed by citrate synthase: DEHA2F20394g.
2) Citrate <=> Isocitrate. Citrate <=> cis-Aconitate + H2O (R01325, EC 4.2.1.3). Catalysed by aconitate hydratase: DEHA2E02266g. Then: Isocitrate <=> cis-Aconitate + H2O (R01900, EC 4.2.1.3). Catalysed by aconitate hydratase: DEHA2E02266g. Alternatively: Citrate <=> Isocitrate (R01324, EC 4.2.1.3). Catalysed by aconitate hydratase: DEHA2E02266g.
3) Isocitrate <=> 2-Oxoglutarate. Isocitrate + NADP+ <=> Oxalosuccinate + NADPH + H+ (R01899, EC 1.1.1.42). Catalysed by isocitrate dehydrogenase: DEHA2E10692g, DEHA2E22748g. Then: Oxalosuccinate <=> 2-Oxoglutarate + CO2 (R00268, EC 1.1.1.42). Catalysed by isocitrate dehydrogenase: DEHA2E10692g, DEHA2E22748g. Alternatively: Isocitrate + NADP+ <=> 2-Oxoglutarate + CO2 + NADPH + H+ (R00267, EC 1.1.1.42). Catalysed by isocitrate dehydrogenase: DEHA2E10692g, DEHA2E22748g. Alternatively: Isocitrate + NAD+ <=> 2-Oxoglutarate + CO2 + NADH + H+ (R00709, EC 1.1.1.41). Catalysed by isocitrate dehydrogenase (NAD+): DEHA2C10758g, DEHA2G05786g.
4) 2-Oxoglutarate + Enzyme N6-(lipoyl)lysine => [Dihydrolipoyllysine-residue succinyltransferase] S-succinyldihydrolipoyllysine. 2-Oxoglutarate + Thiamin diphosphate <=> 3-Carboxy-1-hydroxypropyl-ThPP + CO2 (R00621, EC 1.2.4.2). Catalysed by 2-oxoglutarate dehydrogenase E1 component: DEHA2F17798g. Then: 3-Carboxy-1-hydroxypropyl-ThPP + Enzyme N6-(lipoyl)lysine <=> [Dihydrolipoyllysine-residue succinyltransferase] S-succinyldihydrolipoyllysine + Thiamin diphosphate (R03316, EC 1.2.4.2). Catalysed by 2-oxoglutarate dehydrogenase E1 component: DEHA2F17798g. Alternatively: 2-Oxoglutarate + Enzyme N6-(lipoyl)lysine <=> [Dihydrolipoyllysine-residue succinyltransferase] S-succinyldihydrolipoyllysine + CO2 (R01700, EC 1.2.4.2). Catalysed by 2-oxoglutarate dehydrogenase E1 component: DEHA2F17798g.
5) [Dihydrolipoyllysine-residue succinyltransferase] S-succinyldihydrolipoyllysine => Succinyl-CoA + Enzyme N6-(dihydrolipoyl)lysine. Succinyl-CoA + Enzyme N6-(dihydrolipoyl)lysine <=> CoA + [Dihydrolipoyllysine-residue succinyltransferase] S-succinyldihydrolipoyllysine (R02570, EC 2.3.1.61). Catalysed by 2-oxoglutarate dehydrogenase E2 component (dihydrolipoamide succinyltransferase): DEHA2E03894g.
6) Enzyme N6-(dihydrolipoyl)lysine <=> Enzyme N6-(lipoyl)lysine. Enzyme N6-(dihydrolipoyl)lysine + NAD+ <=> Enzyme N6-(lipoyl)lysine + NADH + H+ (R07618, EC 1.8.1.4). Catalysed by dihydrolipoyl dehydrogenase: DEHA2C01342g.
7) Succinyl-CoA <=> Succinate. GTP + Succinate + CoA <=> GDP + Orthophosphate + Succinyl-CoA (R00432, EC 6.2.1.4). Catalysed by succinyl-CoA synthetase alpha subunit: DEHA2G10384g; succinyl-CoA synthetase beta subunit: DEHA2G23584g. Alternatively: ITP + Succinate + CoA <=> IDP + Orthophosphate + Succinyl-CoA (R00727, EC 6.2.1.4). Catalysed by succinyl-CoA synthetase alpha subunit: DEHA2G10384g; succinyl-CoA synthetase beta subunit: DEHA2G23584g.
8) Succinate <=> Fumarate. Quinone + Succinate <=> Hydroquinone + Fumarate (R02164, EC 1.3.5.1). Catalysed by succinate dehydrogenase (ubiquinone) flavoprotein subunit: DEHA2E07458g, DEHA2E08888g; succinate dehydrogenase (ubiquinone) iron-sulfur subunit: DEHA2G19382g; succinate dehydrogenase (ubiquinone) cytochrome b560 subunit: DEHA2B04488g; succinate dehydrogenase (ubiquinone) membrane anchor subunit: DEHA2D13970g, DEHA2G15928g.
9) Fumarate <=> (S)-Malate. (S)-Malate <=> Fumarate + H2O (R01082, EC 4.2.1.2). Catalysed by fumarate hydratase, class II: DEHA2F05346g, DEHA2F13948g.
10) (S)-Malate <=> Oxaloacetate. (S)-Malate + NAD+ <=> Oxaloacetate + NADH + H+ (R00342, EC 1.1.1.37). Catalysed by malate dehydrogenase: DEHA2B02596g, DEHA2B03058g, DEHA2F09020g.

[Pentose phosphate pathway (Pentose phosphate cycle) (module M00004, complete in this genome)]
1) beta-D-Glucose 6-phosphate <=> D-Glucono-1,5-lactone 6-phosphate. beta-D-Glucose 6-phosphate + NADP+ <=> D-Glucono-1,5-lactone 6-phosphate + NADPH + H+ (R02736, EC 1.1.1.363, 1.1.1.49). Catalysed by glucose-6-phosphate 1-dehydrogenase: DEHA2C10274g. Alternatively: beta-D-Glucose 6-phosphate + NAD+ <=> D-Glucono-1,5-lactone 6-phosphate + NADH + H+ (R10907, EC 1.1.1.363). Catalysed by glucose-6-phosphate 1-dehydrogenase: DEHA2C10274g.
2) D-Glucono-1,5-lactone 6-phosphate <=> 6-Phospho-D-gluconate. D-Glucono-1,5-lactone 6-phosphate + H2O <=> 6-Phospho-D-gluconate (R02035, EC 3.1.1.31). Catalysed by 6-phosphogluconolactonase: DEHA2C12738g, DEHA2G23452g.
3) 6-Phospho-D-gluconate <=> D-Ribulose 5-phosphate. 6-Phospho-D-gluconate + NADP+ <=> D-Ribulose 5-phosphate + CO2 + NADPH + H+ (R01528, EC 1.1.1.44). Catalysed by 6-phosphogluconate dehydrogenase: DEHA2D06160g. Alternatively: 6-Phospho-D-gluconate + NAD+ <=> D-Ribulose 5-phosphate + CO2 + NADH + H+ (R10221, EC 1.1.1.343). Catalysed by 6-phosphogluconate dehydrogenase: DEHA2D06160g.
4) D-Ribulose 5-phosphate <=> D-Xylulose 5-phosphate (R01529, EC 5.1.3.1). Catalysed by ribulose-phosphate 3-epimerase: DEHA2F13618g.
5) From the product of step 3: D-Ribulose 5-phosphate <=> D-Ribose 5-phosphate. D-Ribose 5-phosphate <=> D-Ribulose 5-phosphate (R01056, EC 5.3.1.6). Catalysed by ribose 5-phosphate isomerase A: DEHA2A09328g; ribose 5-phosphate isomerase B: DEHA2A12320g, DEHA2B12914g.
6) D-Ribose 5-phosphate + D-Xylulose 5-phosphate <=> Sedoheptulose 7-phosphate + D-Glyceraldehyde 3-phosphate. Sedoheptulose 7-phosphate + D-Glyceraldehyde 3-phosphate <=> D-Ribose 5-phosphate + D-Xylulose 5-phosphate (R01641, EC 2.2.1.1). Catalysed by transketolase: DEHA2F03960g.
7) Sedoheptulose 7-phosphate + D-Glyceraldehyde 3-phosphate <=> D-Erythrose 4-phosphate + D-Fructose 6-phosphate (R08575, EC 2.2.1.2). Catalysed by transaldolase: DEHA2F19932g.
8) D-Erythrose 4-phosphate + D-Xylulose 5-phosphate <=> D-Fructose 6-phosphate + D-Glyceraldehyde 3-phosphate. D-Fructose 6-phosphate + D-Glyceraldehyde 3-phosphate <=> D-Erythrose 4-phosphate + D-Xylulose 5-phosphate (R01067, EC 2.2.1.1). Catalysed by transketolase: DEHA2F03960g.
9) D-Fructose 6-phosphate <=> alpha-D-Glucose 6-phosphate. alpha-D-Glucose 6-phosphate <=> D-Fructose 6-phosphate (R13199, EC 5.3.1.9). Catalysed by glucose-6-phosphate isomerase: DEHA2F13156g.
10) alpha-D-Glucose 6-phosphate <=> beta-D-Glucose 6-phosphate (R02739, EC 5.1.3.15, 5.3.1.9). Catalysed by glucose-6-phosphate 1-epimerase: DEHA2E12892g; glucose-6-phosphate isomerase: DEHA2F13156g.

[Valine/isoleucine biosynthesis, pyruvate => valine / 2-oxobutanoate => isoleucine (module M00019, complete in this genome)]
1) Pyruvate <=> (S)-2-Acetolactate. (S)-2-Acetolactate + CO2 <=> 2 Pyruvate (R00226, EC 2.2.1.6). Catalysed by acetolactate synthase I/II/III large subunit: DEHA2G02134g; acetolactate synthase I/III small subunit: DEHA2E21604g.
2) (S)-2-Acetolactate <=> 3-Hydroxy-3-methyl-2-oxobutanoic acid (R05071, EC 1.1.1.86). Catalysed by ketol-acid reductoisomerase: DEHA2F09570g.
3) 3-Hydroxy-3-methyl-2-oxobutanoic acid => (R)-2,3-Dihydroxy-3-methylbutanoate. (R)-2,3-Dihydroxy-3-methylbutanoate + NADP+ <=> 3-Hydroxy-3-methyl-2-oxobutanoic acid + NADPH + H+ (R04440, EC 1.1.1.86). Catalysed by ketol-acid reductoisomerase: DEHA2F09570g.
* Alternative to steps 2-3: (S)-2-Acetolactate => (R)-2,3-Dihydroxy-3-methylbutanoate. (R)-2,3-Dihydroxy-3-methylbutanoate + NADP+ <=> (S)-2-Acetolactate + NADPH + H+ (R04439, EC 1.1.1.86). Catalysed by ketol-acid reductoisomerase: DEHA2F09570g.
4) (R)-2,3-Dihydroxy-3-methylbutanoate <=> 3-Methyl-2-oxobutanoic acid. (R)-2,3-Dihydroxy-3-methylbutanoate <=> 3-Methyl-2-oxobutanoic acid + H2O (R04441, EC 4.2.1.9). Catalysed by dihydroxy-acid dehydratase: DEHA2D14124g.
5) 3-Methyl-2-oxobutanoic acid <=> L-Valine. L-Valine + 2-Oxoglutarate <=> 3-Methyl-2-oxobutanoic acid + L-Glutamate (R01214, EC 2.6.1.42). Catalysed by branched-chain amino acid aminotransferase: DEHA2D06952g.
6) New starting compound: 2-Oxobutanoate <=> (S)-2-Aceto-2-hydroxybutanoate. Pyruvate + 2-Oxobutanoate <=> (S)-2-Aceto-2-hydroxybutanoate + CO2 (R08648, EC 2.2.1.6). Catalysed by acetolactate synthase I/II/III large subunit: DEHA2G02134g; acetolactate synthase I/III small subunit: DEHA2E21604g.
7) (S)-2-Aceto-2-hydroxybutanoate <=> (R)-3-Hydroxy-3-methyl-2-oxopentanoate (R05069, EC 1.1.1.86). Catalysed by ketol-acid reductoisomerase: DEHA2F09570g.
8) (R)-3-Hydroxy-3-methyl-2-oxopentanoate => (R)-2,3-Dihydroxy-3-methylpentanoate. (R)-2,3-Dihydroxy-3-methylpentanoate + NADP+ <=> (R)-3-Hydroxy-3-methyl-2-oxopentanoate + NADPH + H+ (R05068, EC 1.1.1.86). Catalysed by ketol-acid reductoisomerase: DEHA2F09570g.
9) (R)-2,3-Dihydroxy-3-methylpentanoate <=> (S)-3-Methyl-2-oxopentanoic acid. (R)-2,3-Dihydroxy-3-methylpentanoate <=> (S)-3-Methyl-2-oxopentanoic acid + H2O (R05070, EC 4.2.1.9). Catalysed by dihydroxy-acid dehydratase: DEHA2D14124g.
10) (S)-3-Methyl-2-oxopentanoic acid <=> L-Isoleucine. L-Isoleucine + 2-Oxoglutarate <=> (S)-3-Methyl-2-oxopentanoic acid + L-Glutamate (R02199, EC 2.6.1.42). Catalysed by branched-chain amino acid aminotransferase: DEHA2D06952g.

[Histidine biosynthesis, PRPP => histidine (module M00026, complete in this genome)]
1) 5-Phospho-alpha-D-ribose 1-diphosphate <=> 1-(5-Phospho-D-ribosyl)-ATP. 1-(5-Phospho-D-ribosyl)-ATP + Diphosphate <=> ATP + 5-Phospho-alpha-D-ribose 1-diphosphate (R01071, EC 2.4.2.17). Catalysed by ATP phosphoribosyltransferase: DEHA2D13772g.
2) 1-(5-Phospho-D-ribosyl)-ATP <=> Phosphoribosyl-AMP. 1-(5-Phospho-D-ribosyl)-ATP + H2O <=> Phosphoribosyl-AMP + Diphosphate (R04035, EC 3.6.1.31). Catalysed by phosphoribosyl-ATP pyrophosphohydrolase / phosphoribosyl-AMP cyclohydrolase / histidinol dehydrogenase: DEHA2F09086g.
